Path2Models BMID000000142257: Methane metabolism
Organism: Alteromonas macleodii AltDE1
24 reactions and 31 genes.
The model assigns no subsystems; reactions are grouped by the KEGG pathway of their KEGG reaction, so a group may be only a fragment of its pathway. Arrows are two-way because the pipeline did not curate directions.

1. D-fructose-1,6-bisphosphate D-glyceraldehyde-3-phosphate-lyase (glycerone-phosphate-forming), EC 4.1.2.13
   D-fructofuranose 1,6-bisphosphate(4-) <-> D-glyceraldehyde 3-phosphate + glycerone phosphate  (intracellular)
   Genes: amad1_04080

2. ATP:D-fructose-6-phosphate 1-phosphotransferase, EC 2.7.1.11
   H(+) + D-fructofuranose 1,6-bisphosphate(4-) + ADP <-> ATP + beta-D-fructofuranose 6-phosphate(2-)  (intracellular)
   Genes: amad1_10520 or amad1_01045

3. D-Fructose-1,6-bisphosphate 1-phosphohydrolase, EC 3.1.3.11
   H2O + D-fructofuranose 1,6-bisphosphate(4-) <-> beta-D-fructofuranose 6-phosphate(2-) + phosphate  (intracellular)
   Genes: amad1_01045 or amad1_10520

4. (S)-malate:NAD+ oxidoreductase, EC 1.1.1.299, 1.1.1.37, 1.1.1.38
   H(+) + NADH(2-) + oxaloacetate <-> NAD(+) + (S)-malate  (intracellular)
   Genes: amad1_17410

5. 3-Phospho-D-glycerate:NAD+ 2-oxidoreductase, EC 1.1.1.95
   H(+) + NADH(2-) + 3-phospho-hydroxypyruvate <-> 3-phospho-D-glycerate + NAD(+)  (intracellular)
   Genes: amad1_14925

6. 2-Phospho-D-glycerate 2,3-phosphomutase, EC 5.4.2.1, 5.4.2.4
   3-phospho-D-glycerate <-> 2-phospho-D-glycerate  (intracellular)
   Genes: amad1_01980

7. 2-phospho-D-glycerate hydro-lyase (phosphoenolpyruvate-forming), EC 4.2.1.11
   H2O + phosphoenolpyruvate <-> 2-phospho-D-glycerate  (intracellular)
   Genes: amad1_04580

8. D-Glycerate:NAD+ 2-oxidoreductase, EC 1.1.1.26, 1.1.1.29, 1.1.1.79, 1.1.1.81
   H(+) + NADH(2-) + 3-hydroxypyruvate <-> D-glycerate + NAD(+)  (intracellular)
   Genes: amad1_15660

9. S-(hydroxymethyl)glutathione dehydrogenase, EC 1.-.-.-, 1.1.1.284
   H(+) + NADH(2-) + S-formylglutathionate(1-) <-> S-(hydroxymethyl)glutathione(1-) + NAD(+)  (intracellular)
   Genes: amad1_15435

10. methanol:NAD+ oxidoreductase, EC 1.1.1.244
   H(+) + NADH(2-) + formaldehyde <-> methanol + NAD(+)  (intracellular)
   Genes: amad1_02360 or amad1_12590 or amad1_16850

11. Methanol:oxygen oxidereductase, EC 1.1.3.13
   hydrogen peroxide + formaldehyde <-> methanol + dioxygen  (intracellular)
   Genes: amad1_02360 or amad1_12590 or amad1_16850

12. methanol:ferricytochrome-c oxidoreductase, EC 1.1.2.7
   2 H(+) + 2 ferrocytochrome c + formaldehyde <-> methanol + 2 ferricytochrome c  (intracellular)
   Genes: amad1_02360 or amad1_12590 or amad1_16850

13. 3-Phosphoserine:2-oxoglutarate aminotransferase, EC 2.6.1.52
   2-oxoglutarate + O-phospho-L-serine <-> 3-phospho-hydroxypyruvate + L-glutamate  (intracellular)
   Genes: amad1_11140

14. O-phospho-L-serine phosphohydrolase, EC 3.1.3.2, 3.1.3.26, 3.1.3.3, 3.1.3.8
   H2O + O-phospho-L-serine <-> L-serine + phosphate  (intracellular)
   Genes: amad1_13395

15. L-Serine:glyoxylate aminotransferase, EC 2.6.1.45
   L-serine + glyoxylate <-> glycine + 3-hydroxypyruvate  (intracellular)
   Genes: amad1_10675 or amad1_13365

16. 5,10-Methylenetetrahydrofolate:glycine hydroxymethyltransferase, EC 2.1.2.1
   (6R)-5,10-methylenetetrahydrofolate + H2O + glycine <-> L-serine + (6S)-5,6,7,8-tetrahydrofolate  (intracellular)
   Genes: amad1_13365 or amad1_14835

17. 5,10-methylenetetrahydromethanopterin:glycine hydroxymethyltransferase, EC 2.1.2.-, 2.1.2.1
   H2O + glycine + 5,10-methylenetetrahydromethanopterin(3-) <-> L-serine + 5,6,7,8-tetrahydromethanopterin(3-)  (intracellular)
   Genes: amad1_13365

18. acetyl-CoA:phosphate acetyltransferase, EC 2.3.1.8
   CoA + acetyl phosphate(2-) <-> acetyl-CoA(4-) + phosphate  (intracellular)
   Genes: amad1_07570

19. Acetate:CoA ligase (AMP-forming), EC 6.2.1.1
   diphosphate(3-) + AMP + acetyl-CoA(4-) <-> CoA + acetate + ATP  (intracellular)
   Genes: amad1_17525

20. ATP:acetate phosphotransferase, EC 2.7.2.1, 2.7.2.15
   acetyl phosphate(2-) + ADP <-> acetate + ATP  (intracellular)
   Genes: amad1_07565 or amad1_16660

21. pyruvate:ferredoxin 2-oxidoreductase (CoA-acetylating), EC 1.2.7.-, 1.2.7.1
   H(+) + CO(2) + reduced ferredoxin + acetyl-CoA(4-) <-> CoA + oxidized ferredoxin + pyruvate  (intracellular)
   Genes: amad1_14980 or amad1_14985 or amad1_14990

22. ATP:pyruvate,water phosphotransferase, EC 2.7.9.2
   H2O + pyruvate + ATP <-> 2 H(+) + AMP + phosphoenolpyruvate + phosphate  (intracellular)
   Genes: amad1_09575 or amad1_12180 or amad1_12255 or amad1_20340

23. phosphate:oxaloacetate carboxy-lyase (adding phosphate;phosphoenolpyruvate-forming), EC 4.1.1.31
   H(+) + oxaloacetate + phosphate <-> CO(2) + H2O + phosphoenolpyruvate  (intracellular)
   Genes: amad1_17390 or amad1_19520

24. S-Formylglutathione hydrolase, EC 3.1.2.12
   H2O + S-formylglutathionate(1-) <-> H(+) + formate + glutathione  (intracellular)
   Genes: amad1_17055